Organism: Fusobacterium nucleatum subsp. animalis D11
Category: Metabolite Pathway / Metabolic
Propagated by homology from SMP0002056

Description
Diacetylchitobiose (also known as N,N'-diacetylchitobiose and chitobiose) is a sole source of carbon for E.coli. PTS system mannitol-specific EIICBA component facilitates the imports of diacetylchitobiose as well as the phosphorylation to diacetylchitobiose 6'-phosphate. Later on, diacetylchitobiose 6'-phosphate is hydrolyzed to N-monoacetylchitobiose 6'-phosphate, which also produce acetic acid. N-monoacetylchitobiose 6'-phosphate undergoes further hydrolyzation to form N-Acetyl-D-Glucosamine 6-Phosphate and glucosamine by monoacetylchitobiose-6-phosphate hydrolase.

Pathway: Chitobiose Degradation (SMP0471239)